Ruminiclostridium_2 (cgj-tang/MAMBO_MCMC_run): Glycerolipid metabolism
Organism: an organism or community that the file does not name
3 reactions and 5 genes.
The model file names no subsystems; reactions are grouped by the subsystem or pathway that their identifiers have in BiGG, VMH, KEGG or MetaCyc, so a group may be only a fragment of its pathway.

1. ATP:glycerone phosphotransferase (rxn00744_c0), EC 2.7.1.29
   ATP + Glycerone ⇌ ADP + Glycerone-phosphate  (cytosol_0)
   Genes: (kb|g.1249.peg.172) or (kb|g.1249.peg.409)

2. Glycerol:NAD+ oxidoreductase (rxn00763_c0), EC 1.1.1.-, 1.1.1.1, 1.1.1.21
   NAD + Glycerol ⇌ NADH + H+ + D-Glyceraldehyde  (cytosol_0)
   Genes: kb|g.1249.peg.2995

3. ATP:glycerol 3-phosphotransferase (rxn00615_c0), EC 2.7.1.30
   ATP + Glycerol ⇌ ADP + Glycerol-3-phosphate  (cytosol_0)
   Genes: (kb|g.1249.peg.378) or (kb|g.1249.peg.1160)